Pathway: Metabolic pathways - Petaurus breviceps papuanus (sugar glider) (part 3 of 13)
KEGG pathway pbrv01100
Organism: Petaurus breviceps papuanus (sugar glider) (Eukaryotes > Animals > Mammals > other Metatheria)
Genes are placed on KEGG's reference pathway by orthology. The organism may not use every step.

## beta-Oxidation, peroxisome, VLCFA (module M00861, complete in this genome)
Step 3: (3R,6Z,9Z,12Z,15Z,18Z,21Z)-3-Hydroxytetracosahexaenoyl-CoA => (6Z,9Z,12Z,15Z,18Z,21Z)-3-Oxotetracosahexaenoyl-CoA. (3R,6Z,9Z,12Z,15Z,18Z,21Z)-3-Hydroxytetracosahexaenoyl-CoA + NAD+ <=> (6Z,9Z,12Z,15Z,18Z,21Z)-3-Oxotetracosahexaenoyl-CoA + NADH + H+ (R07936, EC 1.1.1.-). Catalysed by (3R)-3-hydroxyacyl-CoA dehydrogenase / 3a,7a,12a-trihydroxy-5b-cholest-24-enoyl-CoA hydratase / enoyl-CoA hydratase 2: HSD17B4.
Step 4: (6Z,9Z,12Z,15Z,18Z,21Z)-3-Oxotetracosahexaenoyl-CoA => (4Z,7Z,10Z,13Z,16Z,19Z)-Docosahexaenoyl-CoA. (4Z,7Z,10Z,13Z,16Z,19Z)-Docosahexaenoyl-CoA + Acetyl-CoA <=> CoA + (6Z,9Z,12Z,15Z,18Z,21Z)-3-Oxotetracosahexaenoyl-CoA (R07937, EC 2.3.1.16, 2.3.1.176). Catalysed by acetyl-CoA acyltransferase 1: ACAA1; sterol carrier protein 2: 138165341.
Step 5: New starting compound: (6Z,9Z,12Z,15Z,18Z)-Tetracosapentaenoyl-CoA => (2E,6Z,9Z,12Z,15Z,18Z)-Tetracosahexaenoyl-CoA. (6Z,9Z,12Z,15Z,18Z)-Tetracosapentaenoyl-CoA + Oxygen <=> (2E,6Z,9Z,12Z,15Z,18Z)-Tetracosahexaenoyl-CoA + Hydrogen peroxide (R07950, EC 1.3.3.6). Catalysed by acyl-CoA oxidase: ACOX3, ACOX1.
Step 6: (2E,6Z,9Z,12Z,15Z,18Z)-Tetracosahexaenoyl-CoA => (3R,6Z,9Z,12Z,15Z,18Z)-3-Hydroxytetracosapentaenoyl-CoA. (3R,6Z,9Z,12Z,15Z,18Z)-3-Hydroxytetracosapentaenoyl-CoA <=> (2E,6Z,9Z,12Z,15Z,18Z)-Tetracosahexaenoyl-CoA + H2O (R07951, EC 4.2.1.119). Catalysed by (3R)-3-hydroxyacyl-CoA dehydrogenase / 3a,7a,12a-trihydroxy-5b-cholest-24-enoyl-CoA hydratase / enoyl-CoA hydratase 2: HSD17B4.
Step 7: (3R,6Z,9Z,12Z,15Z,18Z)-3-Hydroxytetracosapentaenoyl-CoA => (6Z,9Z,12Z,15Z,18Z)-3-Oxotetracosapentaenoyl-CoA. (3R,6Z,9Z,12Z,15Z,18Z)-3-Hydroxytetracosapentaenoyl-CoA + NAD+ <=> (6Z,9Z,12Z,15Z,18Z)-3-Oxotetracosapentaenoyl-CoA + NADH + H+ (R07952, EC 1.1.1.-). Catalysed by (3R)-3-hydroxyacyl-CoA dehydrogenase / 3a,7a,12a-trihydroxy-5b-cholest-24-enoyl-CoA hydratase / enoyl-CoA hydratase 2: HSD17B4.
Step 8: (6Z,9Z,12Z,15Z,18Z)-3-Oxotetracosapentaenoyl-CoA => (4Z,7Z,10Z,13Z,16Z)-Docosapentaenoyl-CoA. (4Z,7Z,10Z,13Z,16Z)-Docosapentaenoyl-CoA + Acetyl-CoA <=> CoA + (6Z,9Z,12Z,15Z,18Z)-3-Oxotetracosapentaenoyl-CoA (R07953, EC 2.3.1.16, 2.3.1.176). Catalysed by acetyl-CoA acyltransferase 1: ACAA1; sterol carrier protein 2: 138165341.

## beta-Oxidation, peroxisome, tri/dihydroxycholestanoyl-CoA => choloyl/chenodeoxycholoyl-CoA (module M00862, complete in this genome)
Step 1: (25S)-3alpha,7alpha,12alpha-Trihydroxy-5beta-cholestan-26-oyl-CoA <=> (24E)-3alpha,7alpha,12alpha-Trihydroxy-5beta-cholest-24-enoyl-CoA. (25S)-3alpha,7alpha,12alpha-Trihydroxy-5beta-cholestan-26-oyl-CoA + Acceptor <=> (24E)-3alpha,7alpha,12alpha-Trihydroxy-5beta-cholest-24-enoyl-CoA + Reduced acceptor (R08735, EC 1.17.99.3). Catalysed by 3alpha,7alpha,12alpha-trihydroxy-5beta-cholestanoyl-CoA 24-hydroxylase: ACOX2 (138158170).
Step 2: (24E)-3alpha,7alpha,12alpha-Trihydroxy-5beta-cholest-24-enoyl-CoA <=> (24R,25R)-3alpha,7alpha,12alpha,24-Tetrahydroxy-5beta-cholestanoyl-CoA. (24R,25R)-3alpha,7alpha,12alpha,24-Tetrahydroxy-5beta-cholestanoyl-CoA <=> (24E)-3alpha,7alpha,12alpha-Trihydroxy-5beta-cholest-24-enoyl-CoA + H2O (R04813, EC 4.2.1.107). Catalysed by (3R)-3-hydroxyacyl-CoA dehydrogenase / 3a,7a,12a-trihydroxy-5b-cholest-24-enoyl-CoA hydratase / enoyl-CoA hydratase 2: HSD17B4.
Step 3: (24R,25R)-3alpha,7alpha,12alpha,24-Tetrahydroxy-5beta-cholestanoyl-CoA <=> 3alpha,7alpha,12alpha-Trihydroxy-5beta-24-oxocholestanoyl-CoA. (24R,25R)-3alpha,7alpha,12alpha,24-Tetrahydroxy-5beta-cholestanoyl-CoA + NAD+ <=> 3alpha,7alpha,12alpha-Trihydroxy-5beta-24-oxocholestanoyl-CoA + NADH + H+ (R04812, EC 1.1.1.-). Catalysed by (3R)-3-hydroxyacyl-CoA dehydrogenase / 3a,7a,12a-trihydroxy-5b-cholest-24-enoyl-CoA hydratase / enoyl-CoA hydratase 2: HSD17B4.
Step 4: 3alpha,7alpha,12alpha-Trihydroxy-5beta-24-oxocholestanoyl-CoA <=> Choloyl-CoA. Propanoyl-CoA + Choloyl-CoA <=> CoA + 3alpha,7alpha,12alpha-Trihydroxy-5beta-24-oxocholestanoyl-CoA (R03719, EC 2.3.1.176). Catalysed by sterol carrier protein 2: 138165341.
Step 5: New starting compound: (25S)-3alpha,7alpha-Dihydroxy-5beta-cholestanoyl-CoA <=> (24E)-3alpha,7alpha-Dihydroxy-5beta-cholest-24-enoyl-CoA. (25S)-3alpha,7alpha-Dihydroxy-5beta-cholestanoyl-CoA + Acceptor <=> (24E)-3alpha,7alpha-Dihydroxy-5beta-cholest-24-enoyl-CoA + Reduced acceptor (R08740, EC 1.17.99.3). Catalysed by 3alpha,7alpha,12alpha-trihydroxy-5beta-cholestanoyl-CoA 24-hydroxylase: ACOX2.
Step 6: (24E)-3alpha,7alpha-Dihydroxy-5beta-cholest-24-enoyl-CoA <=> (24R,25R)-3alpha,7alpha,24-Trihydroxy-5beta-cholestanoyl-CoA. (24E)-3alpha,7alpha-Dihydroxy-5beta-cholest-24-enoyl-CoA + H2O <=> (24R,25R)-3alpha,7alpha,24-Trihydroxy-5beta-cholestanoyl-CoA (R04809, EC 4.2.1.107). Catalysed by (3R)-3-hydroxyacyl-CoA dehydrogenase / 3a,7a,12a-trihydroxy-5b-cholest-24-enoyl-CoA hydratase / enoyl-CoA hydratase 2: HSD17B4.
Step 7: (24R,25R)-3alpha,7alpha,24-Trihydroxy-5beta-cholestanoyl-CoA <=> 3alpha,7alpha-Dihydroxy-5beta-24-oxocholestanoyl-CoA. (24R,25R)-3alpha,7alpha,24-Trihydroxy-5beta-cholestanoyl-CoA + NAD+ <=> 3alpha,7alpha-Dihydroxy-5beta-24-oxocholestanoyl-CoA + NADH + H+ (R04810, EC 1.1.1.-). Catalysed by (3R)-3-hydroxyacyl-CoA dehydrogenase / 3a,7a,12a-trihydroxy-5b-cholest-24-enoyl-CoA hydratase / enoyl-CoA hydratase 2: HSD17B4.
Step 8: 3alpha,7alpha-Dihydroxy-5beta-24-oxocholestanoyl-CoA <=> Chenodeoxycholoyl-CoA. Propanoyl-CoA + Chenodeoxycholoyl-CoA <=> CoA + 3alpha,7alpha-Dihydroxy-5beta-24-oxocholestanoyl-CoA (R04811, EC 2.3.1.176). Catalysed by sterol carrier protein 2: 138165341.

## NAD biosynthesis, tryptophan => quinolinate => NAD (module M00912, complete in this genome)
Step 1: L-Tryptophan <=> L-Formylkynurenine. L-Tryptophan + Oxygen <=> L-Formylkynurenine (R00678, EC 1.13.11.11, 1.13.11.52). Catalysed by tryptophan 2,3-dioxygenase: TDO2 (138175187); indoleamine 2,3-dioxygenase: IDO2 (138152100), IDO1 (138152101).
Step 2: L-Formylkynurenine <=> L-Kynurenine. L-Formylkynurenine + H2O <=> Formate + L-Kynurenine (R01959, EC 3.5.1.9). Catalysed by arylformamidase: AFMID (138152350).
Step 3: L-Kynurenine <=> 3-Hydroxy-L-kynurenine. L-Kynurenine + Oxygen + NADPH + H+ <=> 3-Hydroxy-L-kynurenine + NADP+ + H2O (R01960, EC 1.14.13.9). Catalysed by kynurenine 3-monooxygenase: KMO (138143246).
Step 4: 3-Hydroxy-L-kynurenine <=> 3-Hydroxyanthranilate. 3-Hydroxy-L-kynurenine + H2O <=> 3-Hydroxyanthranilate + L-Alanine (R02668, EC 3.7.1.3). Catalysed by kynureninase: KYNU (138145102).
Step 5: 3-Hydroxyanthranilate <=> 2-Amino-3-carboxymuconate semialdehyde. 3-Hydroxyanthranilate + Oxygen <=> 2-Amino-3-carboxymuconate semialdehyde (R02665, EC 1.13.11.6). Catalysed by 3-hydroxyanthranilate 3,4-dioxygenase: HAAO (138148771).
Step 6: 2-Amino-3-carboxymuconate semialdehyde <=> Quinolinate. Quinolinate + H2O <=> 2-Amino-3-carboxymuconate semialdehyde (R04293). Non-enzymatic.
Step 7: Quinolinate <=> Nicotinate D-ribonucleotide. Nicotinate D-ribonucleotide + Diphosphate + CO2 <=> Quinolinate + 5-Phospho-alpha-D-ribose 1-diphosphate (R03348, EC 2.4.2.19). Catalysed by nicotinate-nucleotide pyrophosphorylase (carboxylating): QPRT (138158608).
Step 8: Nicotinate D-ribonucleotide <=> Deamino-NAD+. ATP + Nicotinate D-ribonucleotide <=> Diphosphate + Deamino-NAD+ (R03005, EC 2.7.7.1, 2.7.7.18). Catalysed by nicotinamide mononucleotide adenylyltransferase: NMNAT3 (138142826), NMNAT2 (138150984), NMNAT1 (138154173).
Step 9: Deamino-NAD+ <=> NAD+. ATP + Deamino-NAD+ + L-Glutamine + H2O <=> AMP + Diphosphate + NAD+ + L-Glutamate (R00257, EC 6.3.5.1). Catalysed by NAD+ synthase (glutamine-hydrolysing): NADSYN1 (138144958).

## C19-Steroid hormone biosynthesis (androgen backdoor pathway), pregnenolone => androsterone => dihydrotestosterone (module M00977, complete in this genome)
Step 1: Pregnenolone <=> 17alpha-Hydroxypregnenolone. Pregnenolone + [Reduced NADPH---hemoprotein reductase] + Oxygen <=> 17alpha-Hydroxypregnenolone + [Oxidized NADPH---hemoprotein reductase] + H2O (R03783, EC 1.14.14.19). Catalysed by steroid 17alpha-monooxygenase / 17alpha-hydroxyprogesterone deacetylase: CYP17A1 (138169419).
Step 2: 17alpha-Hydroxypregnenolone <=> 17alpha-Hydroxyprogesterone. 17alpha-Hydroxypregnenolone + NAD+ <=> 17alpha-Hydroxyprogesterone + NADH + H+ (R03327, EC 1.1.1.145, 5.3.3.1). Catalysed by 3beta-hydroxy-Delta5-steroid dehydrogenase / steroid Delta-isomerase: 138162150.
Step 3: 17alpha-Hydroxyprogesterone <=> 5alpha-Pregnan-17alpha-ol-3,20-dione. 5alpha-Pregnan-17alpha-ol-3,20-dione + NADP+ <=> 17alpha-Hydroxyprogesterone + NADPH + H+ (R13215, EC 1.3.1.22). Catalysed by 3-oxo-5-alpha-steroid 4-dehydrogenase 1: SRD5A1 (138152842).
Step 4: 5alpha-Pregnan-17alpha-ol-3,20-dione <=> 5alpha-Pregnane-3alpha,17alpha-diol-20-one. 5alpha-Pregnan-17alpha-ol-3,20-dione + NADH + H+ <=> 5alpha-Pregnane-3alpha,17alpha-diol-20-one + NAD+ (R13216, EC 1.1.1.239). Catalysed by 17beta-estradiol 17-dehydrogenase / all-trans-retinol dehydrogenase (NAD+) / 3alpha(17beta)-hydroxysteroid dehydrogenase (NAD+): HSD17B6 (138154786), 138154830.
Step 5: 5alpha-Pregnane-3alpha,17alpha-diol-20-one <=> Androsterone. 5alpha-Pregnane-3alpha,17alpha-diol-20-one + [Reduced NADPH---hemoprotein reductase] + Oxygen <=> Androsterone + Acetate + [Oxidized NADPH---hemoprotein reductase] + H2O (R13218, EC 1.14.14.32). Catalysed by steroid 17alpha-monooxygenase / 17alpha-hydroxyprogesterone deacetylase: CYP17A1.
Step 6: Androsterone <=> Androstan-3alpha,17beta-diol. Androstan-3alpha,17beta-diol + NAD+ <=> Androsterone + NADH + H+ (R13039, EC 1.1.1.51, 1.1.1.-). Catalysed by aldo-keto reductase family 1 member C3: 138165825; hydroxysteroid 17beta dehydrogenase 11: HSD17B11 (138165391). Alternatively: Androsterone + NADPH + H+ <=> Androstan-3alpha,17beta-diol + NADP+ (R13219, EC 1.1.1.51, 1.1.1.64). Catalysed by aldo-keto reductase family 1 member C3: 138165825; testosterone 17beta-dehydrogenase (NADP+): HSD17B3 (138161161).
Step 7: Androstan-3alpha,17beta-diol <=> Dihydrotestosterone. Androstan-3alpha,17beta-diol + NAD+ <=> Dihydrotestosterone + NADH + H+ (R04330, EC 1.1.1.239, 1.1.1.-). Catalysed by 17beta-estradiol 17-dehydrogenase / all-trans-retinol dehydrogenase (NAD+) / 3alpha(17beta)-hydroxysteroid dehydrogenase (NAD+): HSD17B6, 138154830; 11-cis-retinol dehydrogenase / 3alpha-hydroxysteroid dehydrogenase: RDH5 (138154191).

## Ubiquinone biosynthesis, eukaryotes, 4-hydroxybenzoate + polyprenyl-PP => ubiquinone (module M00128, complete in this genome)
Step 1: 4-Hydroxybenzoate + all-trans-Polyprenyl diphosphate <=> 4-Hydroxy-3-polyprenylbenzoate. all-trans-Polyprenyl diphosphate + 4-Hydroxybenzoate <=> 4-Hydroxy-3-polyprenylbenzoate + Diphosphate (R05000, EC 2.5.1.39). Catalysed by 4-hydroxybenzoate polyprenyltransferase: COQ2 (138164425).
Step 2: 4-Hydroxy-3-polyprenylbenzoate <=> 3,4-Dihydroxy-5-polyprenylbenzoate. 4-Hydroxy-3-polyprenylbenzoate + 2 Reduced [2Fe-2S] ferredoxin + Oxygen + 2 H+ <=> 3,4-Dihydroxy-5-polyprenylbenzoate + 2 Oxidized [2Fe-2S] ferredoxin + H2O (R08770, EC 1.14.15.45). Catalysed by 4-hydroxy-3-polyprenylbenzoate 5-hydroxylase / 2-methoxy-6-polyprenylphenol 4-hydroxylase: COQ6 (138164398).
Step 3: 3,4-Dihydroxy-5-polyprenylbenzoate <=> 3-Methoxy-4-hydroxy-5-polyprenylbenzoate. 3,4-Dihydroxy-5-polyprenylbenzoate + S-Adenosyl-L-methionine <=> 3-Methoxy-4-hydroxy-5-polyprenylbenzoate + S-Adenosyl-L-homocysteine (R08771, EC 2.1.1.114). Catalysed by polyprenyldihydroxybenzoate methyltransferase / 3-demethylubiquinol 3-O-methyltransferase: COQ3 (138153044).
Step 4: 3-Methoxy-4-hydroxy-5-polyprenylbenzoate <=> 2-Polyprenyl-6-methoxyphenol. 3-Methoxy-4-hydroxy-5-polyprenylbenzoate <=> 2-Polyprenyl-6-methoxyphenol + CO2 (R08772, EC 4.1.1.130). Catalysed by 4-hydroxy-3-methoxy-5-polyprenylbenzoate decarboxylase: COQ4 (138147172).
Step 5: 2-Polyprenyl-6-methoxyphenol <=> 2-Methoxy-6-all-trans-polyprenyl-1,4-benzoquinol. 2-Polyprenyl-6-methoxyphenol + 2 Reduced [2Fe-2S] ferredoxin + Oxygen + 2 H+ <=> 2-Methoxy-6-all-trans-polyprenyl-1,4-benzoquinol + 2 Oxidized [2Fe-2S] ferredoxin + H2O (R13426, EC 1.14.15.46). Catalysed by 4-hydroxy-3-polyprenylbenzoate 5-hydroxylase / 2-methoxy-6-polyprenylphenol 4-hydroxylase: COQ6.
Step 6: 2-Methoxy-6-all-trans-polyprenyl-1,4-benzoquinol <=> 5-Methoxy-2-methyl-3-(all-trans-polyprenyl)benzene-1,4-diol. S-Adenosyl-L-methionine + 2-Methoxy-6-all-trans-polyprenyl-1,4-benzoquinol <=> S-Adenosyl-L-homocysteine + 5-Methoxy-2-methyl-3-(all-trans-polyprenyl)benzene-1,4-diol (R09737, EC 2.1.1.201). Catalysed by 2-methoxy-6-polyprenyl-1,4-benzoquinol methylase: COQ5 (138156414).
Step 7: 5-Methoxy-2-methyl-3-(all-trans-polyprenyl)benzene-1,4-diol => 2-Polyprenyl-3-methyl-6-methoxy-1,4-benzoquinone. Reaction R13456. No gene is listed for this step.
Step 8: 2-Polyprenyl-3-methyl-6-methoxy-1,4-benzoquinone <=> 2-Polyprenyl-3-methyl-5-hydroxy-6-methoxy-1,4-benzoquinone. 2-Polyprenyl-3-methyl-6-methoxy-1,4-benzoquinone + NADH + Oxygen <=> 2-Polyprenyl-3-methyl-5-hydroxy-6-methoxy-1,4-benzoquinone + NAD+ + H2O (R13408, EC 1.14.13.253). Catalysed by 3-demethoxyubiquinone 3-hydroxylase (NADH): COQ7 (138167331).
Step 9: 2-Polyprenyl-3-methyl-5-hydroxy-6-methoxy-1,4-benzoquinone <=> Ubiquinone. 2-Polyprenyl-3-methyl-5-hydroxy-6-methoxy-1,4-benzoquinone + S-Adenosyl-L-methionine <=> Ubiquinone + S-Adenosyl-L-homocysteine (R08781, EC 2.1.1.64). Catalysed by polyprenyldihydroxybenzoate methyltransferase / 3-demethylubiquinol 3-O-methyltransferase: COQ3.

## Tryptophan metabolism, tryptophan => kynurenine => 2-aminomuconate (module M00038, complete in this genome)
Step 1: L-Tryptophan <=> L-Formylkynurenine. Reaction R00678 (TDO2, IDO2, IDO1), as in step 1 of module M00912.
Step 2: L-Formylkynurenine <=> L-Kynurenine. Reaction R01959 (AFMID), as in step 2 of module M00912.
Step 3: L-Kynurenine <=> 3-Hydroxy-L-kynurenine. Reaction R01960 (KMO), as in step 3 of module M00912.
Step 4: 3-Hydroxy-L-kynurenine <=> 3-Hydroxyanthranilate. Reaction R02668 (KYNU), as in step 4 of module M00912.
Step 5: 3-Hydroxyanthranilate <=> 2-Amino-3-carboxymuconate semialdehyde. Reaction R02665 (HAAO), as in step 5 of module M00912.
Step 6: 2-Amino-3-carboxymuconate semialdehyde <=> 2-Aminomuconate semialdehyde. 2-Amino-3-carboxymuconate semialdehyde <=> 2-Aminomuconate semialdehyde + CO2 (R04323, EC 4.1.1.45). Catalysed by aminocarboxymuconate-semialdehyde decarboxylase: ACMSD (138146109).
Step 7: 2-Aminomuconate semialdehyde <=> 2-Aminomuconate. 2-Aminomuconate semialdehyde + NAD+ + H2O <=> 2-Aminomuconate + H+ + NADH (R03889, EC 1.2.1.32). Catalysed by aminomuconate-semialdehyde dehydrogenase: ALDH8A1 (138153134).

## C5 isoprenoid biosynthesis, mevalonate pathway (module M00095, complete in this genome)
Step 1: Acetyl-CoA <=> Acetoacetyl-CoA. Reaction R00238 (ACAT2, ACAT1, ACAA2, HADHB, ACAA1), as in step 28 of module M00087.
Step 2: Acetoacetyl-CoA + Acetyl-CoA <=> (S)-3-Hydroxy-3-methylglutaryl-CoA. (S)-3-Hydroxy-3-methylglutaryl-CoA + CoA <=> Acetyl-CoA + H2O + Acetoacetyl-CoA (R01978, EC 2.3.3.10). Catalysed by hydroxymethylglutaryl-CoA synthase: HMGCS2 (138162783), HMGCS1 (138166860).
Step 3: (S)-3-Hydroxy-3-methylglutaryl-CoA <=> (R)-Mevalonate. (R)-Mevalonate + CoA + 2 NADP+ <=> (S)-3-Hydroxy-3-methylglutaryl-CoA + 2 NADPH + 2 H+ (R02082, EC 1.1.1.34). Catalysed by hydroxymethylglutaryl-CoA reductase (NADPH): HMGCR (138167409).
Step 4: (R)-Mevalonate <=> (R)-5-Phosphomevalonate. ATP + (R)-Mevalonate <=> ADP + (R)-5-Phosphomevalonate (R02245, EC 2.7.1.36). Catalysed by mevalonate kinase: MVK (138156348).
Step 5: (R)-5-Phosphomevalonate <=> (R)-5-Diphosphomevalonate. ATP + (R)-5-Phosphomevalonate <=> ADP + (R)-5-Diphosphomevalonate (R03245, EC 2.7.4.2). Catalysed by phosphomevalonate kinase: PMVK (138153679).
Step 6: (R)-5-Diphosphomevalonate <=> Isopentenyl diphosphate. ATP + (R)-5-Diphosphomevalonate <=> ADP + Orthophosphate + Isopentenyl diphosphate + CO2 (R01121, EC 4.1.1.33). Catalysed by diphosphomevalonate decarboxylase: MVD (138159321).
Step 7: Isopentenyl diphosphate <=> Dimethylallyl diphosphate (R01123, EC 5.3.3.2). Catalysed by isopentenyl-diphosphate Delta-isomerase: 138159805.

## Purine degradation, xanthine => urea (module M00546, complete in this genome)
Step 1: Xanthine <=> Urate. Reaction R02103 (XDH), as in step 7 of module M00958. Alternatively: Reaction R02107 (XDH), as in step 7 of module M00958.
Step 2: Urate <=> 5-Hydroxyisourate. Urate + Oxygen + H2O <=> 5-Hydroxyisourate + Hydrogen peroxide (R02106, EC 1.7.3.3). Catalysed by urate oxidase: 138166099.
Step 3: 5-Hydroxyisourate <=> 5-Hydroxy-2-oxo-4-ureido-2,5-dihydro-1H-imidazole-5-carboxylate. 5-Hydroxyisourate + H2O <=> 5-Hydroxy-2-oxo-4-ureido-2,5-dihydro-1H-imidazole-5-carboxylate (R06601, EC 3.5.2.17). Catalysed by 5-hydroxyisourate hydrolase: 138159287.
Step 4: 5-Hydroxy-2-oxo-4-ureido-2,5-dihydro-1H-imidazole-5-carboxylate <=> (S)-Allantoin. 5-Hydroxy-2-oxo-4-ureido-2,5-dihydro-1H-imidazole-5-carboxylate <=> (S)-Allantoin + CO2 (R06604, EC 4.1.1.97). Catalysed by 2-oxo-4-hydroxy-4-carboxy-5-ureidoimidazoline decarboxylase: URAD (138155376).
Step 5: (S)-Allantoin <=> Allantoate. (S)-Allantoin + H2O <=> Allantoate (R02425, EC 3.5.2.5). Catalysed by allantoinase: 138157833.
Step 6: Allantoate <=> Urea. Allantoate + H2O <=> (S)-Ureidoglycolate + Urea (R02422, EC 3.5.3.4). Catalysed by allantoicase: ALLC (138143500).

## Heme biosynthesis, animals and fungi, glycine => heme (module M00868, complete in this genome)
Step 1: Glycine <=> 5-Aminolevulinate. Succinyl-CoA + Glycine <=> 5-Aminolevulinate + CoA + CO2 (R00830, EC 2.3.1.37). Catalysed by 5-aminolevulinate synthase: ALAS2 (138143906), ALAS1 (138167022).
Step 2: 5-Aminolevulinate <=> Porphobilinogen. 2 5-Aminolevulinate <=> Porphobilinogen + 2 H2O (R00036, EC 4.2.1.24). Catalysed by porphobilinogen synthase: ALAD (138147209).
Step 3: Porphobilinogen <=> Hydroxymethylbilane. 4 Porphobilinogen + H2O <=> Hydroxymethylbilane + 4 Ammonia (R00084, EC 2.5.1.61). Catalysed by hydroxymethylbilane synthase: HMBS (138145042).
Step 4: Hydroxymethylbilane <=> Uroporphyrinogen III. Hydroxymethylbilane <=> Uroporphyrinogen III + H2O (R03165, EC 4.2.1.75). Catalysed by uroporphyrinogen-III synthase: UROS (138172132).
Step 5: Uroporphyrinogen III <=> Coproporphyrinogen III. Uroporphyrinogen III <=> Coproporphyrinogen III + 4 CO2 (R03197, EC 4.1.1.37). Catalysed by uroporphyrinogen decarboxylase: 138165040.
Step 6: Coproporphyrinogen III <=> Protoporphyrinogen IX. Coproporphyrinogen III + Oxygen <=> Protoporphyrinogen IX + 2 CO2 + 2 H2O (R03220, EC 1.3.3.3). Catalysed by coproporphyrinogen III oxidase: CPOX (138171261).
Step 7: Protoporphyrinogen IX <=> Protoporphyrin. Protoporphyrinogen IX + 3 Oxygen <=> Protoporphyrin + 3 Hydrogen peroxide (R03222, EC 1.3.3.4). Catalysed by protoporphyrinogen/coproporphyrinogen III oxidase: PPOX (138147856).
Step 8: Protoporphyrin <=> Heme. Reaction R00310. No gene is listed for this step.

## Steroid hormone biosynthesis, cholesterol => pregnenolone => progesterone (module M00107, complete in this genome)
Step 1: Cholesterol <=> 20alpha-Hydroxycholesterol. Cholesterol + Oxygen + 2 H+ + 2 Reduced adrenal ferredoxin <=> 20alpha-Hydroxycholesterol + H2O + 2 Oxidized adrenal ferredoxin (R01454, EC 1.14.15.6). Catalysed by cholesterol monooxygenase (side-chain-cleaving): CYP11A1 (138148509).
Step 2: 20alpha-Hydroxycholesterol <=> 20alpha,22beta-Dihydroxycholesterol. 20alpha-Hydroxycholesterol + Oxygen + 2 Reduced adrenal ferredoxin + 2 H+ <=> 20alpha,22beta-Dihydroxycholesterol + H2O + 2 Oxidized adrenal ferredoxin (R04854, EC 1.14.15.6). Catalysed by cholesterol monooxygenase (side-chain-cleaving): CYP11A1.
Step 3: From the substrate of step 1: Cholesterol <=> 22(R)-Hydroxycholesterol. Cholesterol + Oxygen + 2 Reduced adrenal ferredoxin + 2 H+ <=> 22(R)-Hydroxycholesterol + H2O + 2 Oxidized adrenal ferredoxin (R02723, EC 1.14.15.6). Catalysed by cholesterol monooxygenase (side-chain-cleaving): CYP11A1.
Step 4: 22(R)-Hydroxycholesterol <=> 20alpha,22beta-Dihydroxycholesterol. 22(R)-Hydroxycholesterol + Oxygen + 2 Reduced adrenal ferredoxin + 2 H+ <=> 20alpha,22beta-Dihydroxycholesterol + H2O + 2 Oxidized adrenal ferredoxin (R04855, EC 1.14.15.6). Catalysed by cholesterol monooxygenase (side-chain-cleaving): CYP11A1.
Step 5: 20alpha,22beta-Dihydroxycholesterol <=> Pregnenolone. 20alpha,22beta-Dihydroxycholesterol + Oxygen + 2 Reduced adrenal ferredoxin + 2 H+ <=> 4-Methylpentanal + Pregnenolone + 2 H2O + 2 Oxidized adrenal ferredoxin (R03933, EC 1.14.15.6). Catalysed by cholesterol monooxygenase (side-chain-cleaving): CYP11A1.
Step 6: Pregnenolone <=> Progesterone. Pregnenolone + NAD+ <=> Progesterone + NADH + H+ (R02216, EC 1.1.1.145, 5.3.3.1). Catalysed by 3beta-hydroxy-Delta5-steroid dehydrogenase / steroid Delta-isomerase: 138162150.

## C19/C18-Steroid hormone biosynthesis, pregnenolone => androstenedione => estrone (module M00110, complete in this genome)
Step 1: Pregnenolone <=> 17alpha-Hydroxypregnenolone. Reaction R03783 (CYP17A1), as in step 1 of module M00977.
Step 2: 17alpha-Hydroxypregnenolone <=> Dehydroepiandrosterone. 17alpha-Hydroxypregnenolone + [Reduced NADPH---hemoprotein reductase] + Oxygen <=> Dehydroepiandrosterone + Acetate + [Oxidized NADPH---hemoprotein reductase] + H2O (R08517, EC 1.14.14.32). Catalysed by steroid 17alpha-monooxygenase / 17alpha-hydroxyprogesterone deacetylase: CYP17A1.
Step 3: Dehydroepiandrosterone <=> Androstenedione. Dehydroepiandrosterone + NAD+ <=> Androstenedione + NADH + H+ (R01837, EC 1.1.1.145, 5.3.3.1). Catalysed by 3beta-hydroxy-Delta5-steroid dehydrogenase / steroid Delta-isomerase: 138162150.
Step 4: Androstenedione <=> 19-Hydroxyandrost-4-ene-3,17-dione. Androstenedione + [Reduced NADPH---hemoprotein reductase] + Oxygen <=> 19-Hydroxyandrost-4-ene-3,17-dione + [Oxidized NADPH---hemoprotein reductase] + H2O (R01840, EC 1.14.14.14). Catalysed by aromatase: CYP19A1 (138168496).
Step 5: 19-Hydroxyandrost-4-ene-3,17-dione <=> 19-Oxoandrost-4-ene-3,17-dione. 19-Hydroxyandrost-4-ene-3,17-dione + [Reduced NADPH---hemoprotein reductase] + Oxygen <=> 19-Oxoandrost-4-ene-3,17-dione + [Oxidized NADPH---hemoprotein reductase] + 2 H2O (R04759, EC 1.14.14.14). Catalysed by aromatase: CYP19A1.
Step 6: 19-Oxoandrost-4-ene-3,17-dione <=> Estrone. 19-Oxoandrost-4-ene-3,17-dione + Oxygen + [Reduced NADPH---hemoprotein reductase] <=> Estrone + Formate + [Oxidized NADPH---hemoprotein reductase] + H2O (R02351, EC 1.14.14.14). Catalysed by aromatase: CYP19A1.

## Pyrimidine degradation, uracil => beta-alanine, thymine => 3-aminoisobutanoate (module M00046, complete in this genome)
Step 1: Uracil <=> 5,6-Dihydrouracil. 5,6-Dihydrouracil + NADP+ <=> Uracil + NADPH + H+ (R00978, EC 1.3.1.2). Catalysed by dihydropyrimidine dehydrogenase (NADP+): DPYD (138142340).
Step 2: 5,6-Dihydrouracil <=> 3-Ureidopropionate. 5,6-Dihydrouracil + H2O <=> 3-Ureidopropionate (R02269, EC 3.5.2.2). Catalysed by dihydropyrimidinase: DPYS (138155671).
Step 3: 3-Ureidopropionate <=> beta-Alanine. 3-Ureidopropionate + H2O <=> beta-Alanine + CO2 + Ammonia (R00905, EC 3.5.1.6). Catalysed by beta-ureidopropionase: UPB1 (138167737).
Step 4: New starting compound: Thymine <=> (R)-5,6-Dihydrothymine. (R)-5,6-Dihydrothymine + NADP+ <=> Thymine + NADPH + H+ (R01415, EC 1.3.1.2). Catalysed by dihydropyrimidine dehydrogenase (NADP+): DPYD.
Step 5: (R)-5,6-Dihydrothymine <=> (R)-3-Ureidoisobutyrate. (R)-5,6-Dihydrothymine + H2O <=> (R)-3-Ureidoisobutyrate (R03055, EC 3.5.2.2). Catalysed by dihydropyrimidinase: DPYS.
Step 6: (R)-3-Ureidoisobutyrate <=> (R)-3-Amino-2-methylpropanoate. (R)-3-Ureidoisobutyrate + H2O <=> (R)-3-Amino-2-methylpropanoate + CO2 + Ammonia (R04666, EC 3.5.1.6). Catalysed by beta-ureidopropionase: UPB1.

## Glucuronate pathway (uronate pathway) (module M00014, complete in this genome)
Step 1: UDP-glucose <=> UDP-glucuronate. UDP-glucose + H2O + 2 NAD+ <=> UDP-glucuronate + 2 NADH + 2 H+ (R00286, EC 1.1.1.22). Catalysed by UDPglucose 6-dehydrogenase: UGDH (138146401).
Step 2: UDP-glucuronate <=> beta-D-Glucuronoside. Reaction R01383. No gene is listed for this step.
Step 3: beta-D-Glucuronoside <=> D-Glucuronate. H2O + beta-D-Glucuronoside <=> D-Glucuronate + Alcohol (R01478, EC 3.2.1.31). Catalysed by beta-glucuronidase: GUSB; klotho: KL (138155555).
Step 4: D-Glucuronate <=> L-Gulonate. Reaction R01481. No gene is listed for this step.
Step 5: L-Gulonate <=> 3-Dehydro-L-gulonate. L-Gulonate + NAD+ <=> 3-Dehydro-L-gulonate + NADH + H+ (R02640, EC 1.1.1.45). Catalysed by L-gulonate 3-dehydrogenase: CRYL1 (138155401).
Step 6: 3-Dehydro-L-gulonate <=> L-Xylulose. Reaction R01905. No gene is listed for this step.
Step 7: L-Xylulose <=> Xylitol. Xylitol + NADP+ <=> L-Xylulose + NADPH + H+ (R01904, EC 1.1.1.10). Catalysed by L-xylulose reductase: DCXR (138142913).
Step 8: Xylitol <=> D-Xylulose. Xylitol + NAD+ <=> D-Xylulose + NADH + H+ (R01896, EC 1.1.1.14). Catalysed by L-iditol 2-dehydrogenase: SORD (138175484).
Step 9: D-Xylulose <=> D-Xylulose 5-phosphate. ATP + D-Xylulose <=> ADP + D-Xylulose 5-phosphate (R01639, EC 2.7.1.17). Catalysed by xylulokinase: XYLB (138157946).

## Pyrimidine deoxyribonucleotide biosynthesis, UDP => dTTP (module M00938, complete in this genome)
Step 1: UDP <=> dUDP. Reaction R02018 (RRM1, RRM2B, RRM2), as in step 7 of module M00053.
Step 2: dUDP <=> dUTP. Reaction R02331 (NME3, AK9), as in step 8 of module M00053.
Step 3: dUTP <=> dUMP. dUTP + H2O <=> dUMP + Diphosphate (R02100, EC 3.6.1.23). Catalysed by dUTP diphosphatase: 138148899, DUT (138168963).
Step 4: dUMP <=> dTMP. dUMP + 5,10-Methylenetetrahydrofolate <=> Dihydrofolate + dTMP (R02101, EC 2.1.1.45). Catalysed by thymidylate synthase: TYMS (138170422).
Step 5: dTMP <=> dTDP. ATP + dTMP <=> ADP + dTDP (R02094, EC 2.7.4.9). Catalysed by dTMP kinase: DTYMK (138157669).
Step 6: dTDP <=> dTTP. ATP + dTDP <=> ADP + dTTP (R02093, EC 2.7.4.6). Catalysed by nucleoside-diphosphate kinase: NME3; adenylate/nucleoside-diphosphate kinase: AK9.

## CMP-Neu5Ac/Neu5Gc biosynthesis, animals, UDP-GlcNAc => CMP-Neu5Ac => CMP-Neu5Gc (module M00955, complete in this genome)
Step 1: UDP-N-acetyl-alpha-D-glucosamine <=> N-Acetyl-D-mannosamine. UDP-N-acetyl-alpha-D-glucosamine + H2O <=> N-Acetyl-D-mannosamine + UDP (R00414, EC 3.2.1.183). Catalysed by bifunctional UDP-N-acetylglucosamine 2-epimerase / N-acetylmannosamine kinase: GNE (138158909).
Step 2: N-Acetyl-D-mannosamine <=> N-Acetyl-D-mannosamine 6-phosphate. ATP + N-Acetyl-D-mannosamine <=> ADP + N-Acetyl-D-mannosamine 6-phosphate (R02705, EC 2.7.1.60). Catalysed by bifunctional UDP-N-acetylglucosamine 2-epimerase / N-acetylmannosamine kinase: GNE.
Step 3: N-Acetyl-D-mannosamine 6-phosphate <=> N-Acetylneuraminate 9-phosphate. N-Acetylneuraminate 9-phosphate + Orthophosphate <=> N-Acetyl-D-mannosamine 6-phosphate + Phosphoenolpyruvate + H2O (R04435, EC 2.5.1.56, 2.5.1.57). Catalysed by sialic acid synthase: NANS (138166878).
Step 4: N-Acetylneuraminate 9-phosphate <=> N-Acetylneuraminate. N-Acetylneuraminate 9-phosphate + H2O <=> N-Acetylneuraminate + Orthophosphate (R01805, EC 3.1.3.29). Catalysed by N-acylneuraminate-9-phosphatase: NANP (138151953).
Step 5: N-Acetylneuraminate <=> CMP-N-acetylneuraminate. CTP + N-Acetylneuraminate <=> Diphosphate + CMP-N-acetylneuraminate (R01117, EC 2.7.7.43). Catalysed by N-acylneuraminate/3-deoxy-D-glycero-D-galacto-nononate cytidylyltransferase: 138176099.
Step 6: CMP-N-acetylneuraminate <=> CMP-N-glycoloylneuraminate. CMP-N-acetylneuraminate + 2 Ferrocytochrome b5 + Oxygen + 2 H+ <=> CMP-N-glycoloylneuraminate + 2 Ferricytochrome b5 + H2O (R01115, EC 1.14.18.2). Catalysed by CMP-N-acetylneuraminate monooxygenase: 138166542.

## C19-Steroid hormone biosynthesis, pregnenolone => testosterone => dihydrotestosterone (module M00976, complete in this genome)
Step 1: Pregnenolone <=> 17alpha-Hydroxypregnenolone. Reaction R03783 (CYP17A1), as in step 1 of module M00977.
Step 2: 17alpha-Hydroxypregnenolone <=> Dehydroepiandrosterone. Reaction R08517 (CYP17A1), as in step 2 of module M00110.
Step 3: Dehydroepiandrosterone <=> Androstenedione. Reaction R01837 (138162150), as in step 3 of module M00110.
Step 4: Androstenedione <=> Testosterone. Testosterone + NAD+ <=> Androstenedione + NADH + H+ (R01836, EC 1.1.1.239, 1.1.1.51). Catalysed by aldo-keto reductase family 1 member C3: 138165825; 17beta-estradiol 17-dehydrogenase / 3alpha(17beta)-hydroxysteroid dehydrogenase (NAD+): HSD17B2 (138149291); 17beta-estradiol 17-dehydrogenase / all-trans-retinol dehydrogenase (NAD+) / 3alpha(17beta)-hydroxysteroid dehydrogenase (NAD+): HSD17B6, 138154830; 17beta-estradiol 17-dehydrogenase / 3alpha(17beta)-hydroxysteroid dehydrogenase (NAD+) / 3-oxoacyl-[acyl-carrier protein] reductase alpha subunit: HSD17B8 (138150052). Alternatively: Testosterone + NADP+ <=> Androstenedione + NADPH + H+ (R01838, EC 1.1.1.51, 1.1.1.64). Catalysed by aldo-keto reductase family 1 member C3: 138165825; testosterone 17beta-dehydrogenase (NADP+): HSD17B3.
Step 5: Testosterone <=> Dihydrotestosterone. Dihydrotestosterone + NADP+ <=> Testosterone + NADPH + H+ (R02497, EC 1.3.1.22). Catalysed by 3-oxo-5-alpha-steroid 4-dehydrogenase 1: SRD5A1; 3-oxo-5-alpha-steroid 4-dehydrogenase 2: SRD5A2 (138149277); 3-oxo-5-alpha-steroid 4-dehydrogenase 3 / polyprenol reductase: SRD5A3 (138175018).

## C21-Steroid hormone biosynthesis, progesterone => cortisol/cortisone (module M00109, complete in this genome)
Step 1: Progesterone <=> 17alpha-Hydroxyprogesterone. Progesterone + [Reduced NADPH---hemoprotein reductase] + Oxygen <=> 17alpha-Hydroxyprogesterone + [Oxidized NADPH---hemoprotein reductase] + H2O (R02211, EC 1.14.14.19). Catalysed by steroid 17alpha-monooxygenase / 17alpha-hydroxyprogesterone deacetylase: CYP17A1.
Step 2: 17alpha-Hydroxyprogesterone <=> 11-Deoxycortisol. 17alpha-Hydroxyprogesterone + [Reduced NADPH---hemoprotein reductase] + Oxygen <=> 11-Deoxycortisol + [Oxidized NADPH---hemoprotein reductase] + H2O (R03326, EC 1.14.14.16). Catalysed by steroid 21-monooxygenase: CYP21A2 (138150007).
Step 3: 11-Deoxycortisol <=> Cortisol. 11-Deoxycortisol + 2 Reduced ferredoxin + Oxygen + 2 H+ <=> Cortisol + 2 Oxidized ferredoxin + H2O (R02843, EC 1.14.15.4). Catalysed by steroid 11beta-monooxygenase: CYP11B2 (138155881).
Step 4: Cortisol <=> Cortisone. Cortisol + NAD+ <=> Cortisone + NADH + H+ (R02834, EC 1.1.1.-). Catalysed by corticosteroid 11-beta-dehydrogenase isozyme 2: HSD11B2 (138159420). Alternatively: Cortisol + NADP+ <=> Cortisone + NADPH + H+ (R02836, EC 1.1.1.146). Catalysed by corticosteroid 11-beta-dehydrogenase isozyme 1: HSD11B1 (138151263).

## Urea cycle (module M00029, complete in this genome)
Step 1: Ammonia <=> Carbamoyl phosphate. 2 ATP + Ammonia + CO2 + H2O <=> 2 ADP + Orthophosphate + Carbamoyl phosphate (R00149, EC 6.3.4.16). Catalysed by carbamoyl-phosphate synthase (ammonia): CPS1 (138151580).
Step 2: Carbamoyl phosphate + L-Ornithine <=> L-Citrulline. Carbamoyl phosphate + L-Ornithine <=> Orthophosphate + L-Citrulline (R01398, EC 2.1.3.3). Catalysed by ornithine carbamoyltransferase: OTC (138144354).
Step 3: L-Citrulline + L-Aspartate <=> N-(L-Arginino)succinate. ATP + L-Citrulline + L-Aspartate <=> AMP + Diphosphate + N-(L-Arginino)succinate (R01954, EC 6.3.4.5). Catalysed by argininosuccinate synthase: ASS1 (138147114).
Step 4: N-(L-Arginino)succinate <=> L-Arginine + Fumarate. N-(L-Arginino)succinate <=> Fumarate + L-Arginine (R01086, EC 4.3.2.1). Catalysed by argininosuccinate lyase: ASL (138162418).
